One subsystem of sbicolor_3.1.1_plastid_Thylakoid_Reconstruction_ComplexFix_070224 (samseaver/RNASeq_Enzyme_Abundance), a genome-scale metabolic model of an organism or community that the file does not name: 3 reactions and 6 genes.
The model file names no subsystems; reactions are grouped by the subsystem or pathway that their identifiers have in BiGG, VMH, KEGG or MetaCyc, so a group may be only a fragment of its pathway.

1. D-Ribulose 1,5-bisphosphate carboxy-lyase (dimerizing), EC 4.1.1.-, 4.1.1.39
   O2 + D-Ribulose 1,5-bisphosphate -> 2 H+ + 3-Phosphoglycerate + 2-Phosphoglycolate  (d0)
   Genes: Sobic.005G042000

2. 2-Phosphoglycolate phosphohydrolase, EC 3.1.3.18
   2-Phosphoglycolate + H2O -> Phosphate + Glycolate  (d0)
   Genes: Sobic.001G007000 or Sobic.006G130300

3. (S)-2-Hydroxy-acid:oxygen 2-oxidoreductase, EC 1.1.3.15
   Glycolate + O2 -> H2O2 + Glyoxalate  (d0)
   Genes: Sobic.001G065600 or Sobic.006G220500 or Sobic.002G036000

Subsystem: Glyoxylate and dicarboxylate metabolism